Path2Models BMID000000141364: Biosynthesis of ansamycins
Organism: Corynebacterium diphtheriae (strain 31A)
1 reaction and 1 gene.
The model assigns no subsystems; reactions are grouped by the KEGG pathway of their KEGG reaction, so a group may be only a fragment of its pathway. Arrows are two-way because the pipeline did not curate directions.

reaction | equation | compartment | EC | gene rule | PMID
sedoheptulose-7-phosphate:D-glyceraldehyde-3-phosphate glycolaldehydetransferase | sedoheptulose 7-phosphate(2-) + 1-deoxy-1-imino-D-erythrose 4-phosphate ⇌ 3-amino-3-deoxy-D-fructose 6-phosphate + D-ribose 5-phosphate | intracellular | 2.2.1.-, 2.2.1.1 | CD31A_1312 | -